One subsystem of 1262876.0 (lanl/friendlyNets), a genome-scale metabolic model of Eggerthella sp. CAG:298: 8 reactions and 7 genes.
The model file names no subsystems; reactions are grouped by the subsystem or pathway that their identifiers have in BiGG, VMH, KEGG or MetaCyc, so a group may be only a fragment of its pathway.

1. ATP:D-ribose 5-phosphotransferase, EC 2.7.1.15
   ATP + D-Ribose → ADP + H+ + ribose-5-phosphate  (cytosol)
   Genes: CDD57952.1

2. D-ribose-5-phosphate aldose-ketose-isomerase, EC 5.3.1.6
   ribose-5-phosphate ⇌ D-Ribulose5-phosphate  (cytosol)
   Genes: CDD60527.1

3. D-Ribulose-5-phosphate 3-epimerase, EC 5.1.3.1
   D-Ribulose5-phosphate ⇌ D-Xylulose5-phosphate  (cytosol)
   Genes: CDD60159.1

4. Sedoheptulose-7-phosphate:D-glyceraldehyde-3-phosphate glycolaldehyde transferase, EC 2.2.1.1
   Glyceraldehyde3-phosphate + Sedoheptulose7-phosphate ⇌ ribose-5-phosphate + D-Xylulose5-phosphate  (cytosol)
   Genes: CDD60243.1 or CDD60242.1

5. ATP:D-ribose-5-phosphate diphosphotransferase, EC 2.7.6.1
   ATP + ribose-5-phosphate ⇌ AMP + H+ + PRPP  (cytosol)
   Genes: CDD60229.1

6. sedoheptulose-7-phosphate:D-glyceraldehyde-3-phosphate glyceronetransferase, EC 2.2.1.2
   Sedoheptulose7-phosphate + Glyceraldehyde3-phosphate ⇌ D-Erythrose4-phosphate + D-fructose-6-phosphate  (cytosol)
   Genes: CDD58675.1

7. Deoxyribokinase, EC 2.7.1.15
   deoxyribose-5-phosphate + ADP + H+ ⇌ Thyminose + ATP  (cytosol)
   Genes: CDD57952.1

8. TRANSALDOL-RXN, EC 2.2.1.2
   Glyceraldehyde3-phosphate + Sedoheptulose7-phosphate → D-Erythrose4-phosphate + 6-O-phosphonato-beta-D-fructofuranose  (cytosol)

Subsystem: Pentose phosphate pathway